Organism: Rattus norvegicus
Category: Metabolic

## Reactions
1. NADH + Dihydroxyacetone phosphate + Hydrogen Ion => NAD + Glycerol 3-phosphate; catalysed by Glycerol-3-phosphate dehydrogenase [NAD(+)], cytoplasmic (Gpd1l)
2. Nonadecanoyl-CoA + Glycerol 3-phosphate => Coenzyme A + LPA(19:0/0:0); catalysed by Glycerol-3-phosphate acyltransferase 2, mitochondrial (Gpat2)
3. Transport: LPA(19:0/0:0) [Mitochondrial Outer Membrane] => LPA(19:0/0:0) [Endoplasmic Reticulum Membrane]
4. Anteisoheneicosanoyl-CoA + LPA(19:0/0:0) => Coenzyme A + PA(19:0/a-21:0); catalysed by 1-acylglycerol-3-phosphate O-acyltransferase 1
5. Water + PA(19:0/a-21:0) => DG(19:0/a-21:0/0:0) + Phosphate; catalysed by Lipin 2
6. DG(19:0/a-21:0/0:0) + Isooctadecanoyl-CoA => Coenzyme A + TG(19:0/a-21:0/i-18:0); catalysed by Diacylglycerol O-acyltransferase (Dgat1)

## Linked pathways
Glycolysis via Dihydroxyacetone phosphate

## Proteins
Glycerol-3-phosphate dehydrogenase [NAD(+)] (Gpd1l, D3ZAP9); Glycerol-3-phosphate acyltransferase 2, mitochondrial (Gpat2, D3ZI76); 1-acylglycerol-3-phosphate O-acyltransferase 1; Lipin 2; Diacylglycerol O-acyltransferase 1 (Dgat1, Q9ERM3)

## Metabolites
Anteisoheneicosanoyl-CoA; Coenzyme A; DG(19:0/a-21:0/0:0); Dihydroxyacetone phosphate; Glycerol 3-phosphate; Hydrogen Ion; Isooctadecanoyl-CoA; LPA(19:0/0:0); NAD; NADH; Nonadecanoyl-CoA; PA(19:0/a-21:0); Phosphate; TG(19:0/a-21:0/i-18:0); Water

## Description
A triglyceride (TG, triacylglycerol, TAG, or triacylglyceride) is an ester derived from glycerol and three fatty acids. Triglycerides are the main constituents of body fat in humans and other animals, as well as vegetable fat. They are also present in the blood to enable the bidirectional transference of adipose fat and blood glucose from the liver, and are a major component of human skin oils (Wikipedia). De novo biosynthesis of triglycerides is also known as the phosphatidic acid pathway, and it is mainly associated with the liver and adipose tissue. All membrane-localized enzymes are coloured dark green in the image. First, dihydroxyacetone phosphate (or glycerone phosphate) from glycolysis is used by the cytosolic enzyme glycerol-3-phosphate dehydrogenase [NAD(+)] to synthesize sn-glycerol 3-phosphate. Second, the mitochondrial outer membrane enzyme glycerol-3-phosphate acyltransferase esterifies an acyl-group to the sn-1 position of sn-glycerol 3-phosphate to form 1-acyl-sn-glycerol 3-phosphate (lysophosphatidic acid or LPA). The next three steps are localized to the endoplasmic reticulum membrane. The enzyme 1-acyl-sn-glycerol-3-phosphate acyltransferase converts LPA into phosphatidic acid (1,2-diacyl-sn-glycerol 3-phosphate) by esterifying an acyl-group to the sn-2 position of the glycerol backbone. Next, magnesium-dependent phosphatidate phosphatase catalyzes the conversion of phosphatidic acid into diacylglycerol. Last, the enzyme diacylglycerol O-acyltransferase synthesizes triacylglycerol from diacylglycerol and a fatty acyl-CoA.

Pathway: De Novo Triacylglycerol Biosynthesis TG(19:0/a-21:0/i-18:0) (SMP0105283, PW106324)